SRR9205939.asm1 (Gibbons-Lab/2021_microbiome_course_data): Stickland Reaction
Organism: an organism or community that the file does not name
3 reactions and 2 genes.
The model file names no subsystems; reactions are grouped by the subsystem or pathway that their identifiers have in BiGG, VMH, KEGG or MetaCyc, so a group may be only a fragment of its pathway.

- (S)-3-Methyl-2-oxopentanoate + L-Glutamate <=> 2-Oxoglutarate + L-Isoleucine in the cytosol. Branched-chain-amino-acid transaminase, encoded by k141_77_69.
- (S)-3-Methyl-2-oxopentanoate + CoA + 4 H+ + NAD+ => CO2 + 2-methylbutanoyl-CoA + NADH in the cytosol. OIVD2E, no gene assigned.
- 3-Methyl-2-oxobutanoate + CoA + Oxidized ferredoxin => CO2 + Reduced ferredoxin + H+ + Isobutyryl-CoA in the cytosol. VOR2bE, encoded by k141_33_18.

Genes: k141_77_69, k141_33_18